747.973 (emmamglass/PATHGENN): Glycerolipid metabolism
Organism: Pasteurella multocida
4 reactions and 4 genes.
The model file names no subsystems; reactions are grouped by the subsystem or pathway that their identifiers have in BiGG, VMH, KEGG or MetaCyc, so a group may be only a fragment of its pathway.
The model names genes by KEGG entries, such as thb:N186_08475. These are probably homologs, not this organism's own genes.

1. Monoacylglycerol Acylhydrolase (rxn15667_c), EC 3.1.1.23, 3.1.1.79
   Glyceride + H2O <-> Carboxylic acid + Glycerol + H+  (cytosol)
   Genes: thb:N186_08475

2. ATP:glycerol 3-phosphotransferase (rxn00615_c), EC 2.7.1.30
   ATP + Glycerol <-> ADP + H+ + Glycerol-3-phosphate  (cytosol)
   Genes: pdag:4362423_01785

3. Phosphatidylglycerol:Membrane-Derived-Oligosaccharide-D-Glucose Glycerophosphotransferase (rxn06850_c), EC 2.7.8.20
   Diglucosyl-diacylglycerol + Phosphatidylglycerol <-> Glycerophosphoglycoglycerolipid + 1,2-Diacyl-sn-glycerol  (cytosol)
   Genes: paeh:H70357_28730

4. ATP:1,2-diacylglycerol 3-phosphotransferase (rxn06139_c), EC 2.7.1.107
   ATP + 1,2-Diacyl-sn-glycerol <-> ADP + H+ + 1,2-diacyl-sn-glycerol 3-phosphate  (cytosol)
   Genes: pdag:4362423_01493